Glyoxylate and dicarboxylate metabolism - Streptomyces sp. PBH53
KEGG pathway stpb00630
Organism: Streptomyces sp. PBH53 (Prokaryotes > Bacteria > Actinomycetota > Streptomyces)
The steps and any description are KEGG's general ones. This genome's genes are matched to them by orthology.
Class: Metabolism > Carbohydrate metabolism

[Propanoyl-CoA metabolism, propanoyl-CoA => succinyl-CoA (module M00741, complete in this genome)]
(1) Propanoyl-CoA => (S)-Methylmalonyl-CoA. ATP + Propanoyl-CoA + HCO3- <=> ADP + Orthophosphate + (S)-Methylmalonyl-CoA (R01859, EC 6.4.1.3). Catalysed by acetyl-CoA/propionyl-CoA/long-chain acyl-CoA carboxylase, biotin carboxylase, biotin carboxyl carrier protein: QR97_05550; propionyl-CoA/long-chain acyl-CoA carboxylase carboxyl transferase subunit: QR97_05570, QR97_26045; acyl-CoA carboxylase epsilon subunit: QR97_05565.
(2) (S)-Methylmalonyl-CoA => (R)-Methylmalonyl-CoA. (R)-Methylmalonyl-CoA <=> (S)-Methylmalonyl-CoA (R02765, EC 5.1.99.1). Catalysed by methylmalonyl-CoA/ethylmalonyl-CoA epimerase: QR97_08435.
(3) (R)-Methylmalonyl-CoA <=> Succinyl-CoA (R00833, EC 5.4.99.2). Catalysed by methylmalonyl-CoA mutase: QR97_21170, QR97_21175; methylmalonyl-CoA mutase, N-terminal domain: QR97_14395.

[Glyoxylate cycle (module M00012, partly present)]
(1) Acetyl-CoA + Oxaloacetate <=> Citrate. Citrate + CoA <=> Acetyl-CoA + H2O + Oxaloacetate (R00351, EC 2.3.3.1). Catalysed by citrate synthase: QR97_06735, QR97_15260, QR97_23765, QR97_23770.
(2) Citrate <=> cis-Aconitate. Citrate <=> cis-Aconitate + H2O (R01325, EC 4.2.1.3). Catalysed by aconitate hydratase A / 2-methylisocitrate dehydratase: acnA (QR97_22315).
(3) cis-Aconitate <=> Isocitrate. Isocitrate <=> cis-Aconitate + H2O (R01900, EC 4.2.1.3). Catalysed by aconitate hydratase A / 2-methylisocitrate dehydratase: acnA.
(4) Isocitrate => Glyoxylate. Reaction R00479. No gene is listed for this step.
(5) Acetyl-CoA + Glyoxylate <=> (S)-Malate. (S)-Malate + CoA <=> Acetyl-CoA + H2O + Glyoxylate (R00472, EC 2.3.3.9). Catalysed by malate synthase: QR97_32200.
(6) (S)-Malate <=> Oxaloacetate. (S)-Malate + NAD+ <=> Oxaloacetate + NADH + H+ (R00342, EC 1.1.1.37). Catalysed by malate dehydrogenase: QR97_24825.

[Further reactions]
Acetyl-CoA => Acetoacetyl-CoA. 2 Acetyl-CoA <=> CoA + Acetoacetyl-CoA (R00238, EC 2.3.1.9). Catalysed by acetyl-CoA C-acetyltransferase: QR97_06590, QR97_08440, QR97_18070, QR97_19100, QR97_28385.
(2S)-Ethylmalonyl-CoA <=> (2R)-Ethylmalonyl-CoA (R09979, EC 5.1.99.1). Catalysed by methylmalonyl-CoA/ethylmalonyl-CoA epimerase: QR97_08435.
(2R)-Ethylmalonyl-CoA <=> (2S)-Methylsuccinyl-CoA (R09292, EC 5.4.99.63). Catalysed by ethylmalonyl-CoA mutase: QR97_30515.
2-Phosphoglycolate => Glycolate. 2-Phosphoglycolate + H2O <=> Glycolate + Orthophosphate (R01334, EC 3.1.3.18). Catalysed by phosphoglycolate phosphatase: QR97_15510.
Glycolate + Oxygen <=> Glyoxylate + Hydrogen peroxide (R00475, EC 1.1.3.15). Catalysed by glycolate dehydrogenase FAD-linked subunit: QR97_01155.
Hydrogen peroxide => Oxygen. 2 Hydrogen peroxide <=> Oxygen + 2 H2O (R00009, EC 1.11.1.6). Catalysed by catalase: QR97_16210, QR97_18835, QR97_32070.
Glycine => L-Serine. 5,10-Methylenetetrahydrofolate + Glycine + H2O <=> Tetrahydrofolate + L-Serine (R00945, EC 2.1.2.1). Catalysed by glycine hydroxymethyltransferase: QR97_08255, QR97_08865, QR97_14255.
Glycine => Ammonia. Glycine + Tetrahydrofolate + NAD+ <=> 5,10-Methylenetetrahydrofolate + Ammonia + CO2 + NADH + H+ (R01221, EC 1.4.1.27). Catalysed by glycine cleavage system P protein (glycine dehydrogenase): QR97_30825; dihydrolipoyl dehydrogenase: QR97_02770, QR97_22780; glycine cleavage system T protein (aminomethyltransferase): QR97_08875; glycine cleavage system H protein: QR97_08870, QR97_11525.
L-Glutamate => L-threo-3-Methylaspartate. L-threo-3-Methylaspartate <=> L-Glutamate (R00262, EC 5.4.99.1). Catalysed by methylaspartate mutase sigma subunit: QR97_16370; methylaspartate mutase epsilon subunit: QR97_16375.
Glyoxylate => 2-Hydroxy-3-oxopropanoate. 2 Glyoxylate <=> 2-Hydroxy-3-oxopropanoate + CO2 (R00013, EC 4.1.1.47). Catalysed by tartronate-semialdehyde synthase: QR97_32060.
Formate <=> CO2. Formate + NAD+ <=> H+ + CO2 + NADH (R00519, EC 1.17.1.9). Catalysed by formate dehydrogenase major subunit: QR97_36315; formate dehydrogenase iron-sulfur subunit: QR97_36255; formate dehydrogenase subunit gamma: QR97_10165, QR97_25970.
Formyl-CoA => Oxalyl-CoA + Formate. Formyl-CoA + Oxalate <=> Formate + Oxalyl-CoA (R07290, EC 2.8.3.16). Catalysed by formyl-CoA transferase: QR97_13855.
2-Oxoglutarate + Glyoxylate => 2-Hydroxy-3-oxoadipate. 2-Hydroxy-3-oxoadipate + CO2 <=> 2-Oxoglutarate + Glyoxylate (R00474, EC 2.2.1.5). Catalysed by multifunctional 2-oxoglutarate metabolism enzyme: kgd (QR97_21985).
Glycolate => Glyoxylate. Glycolate + Acceptor <=> Glyoxylate + Reduced acceptor (R00476, EC 1.1.99.14). Catalysed by glycolate dehydrogenase FAD-linked subunit: QR97_01155.
L-Glutamate => L-Glutamine. ATP + L-Glutamate + Ammonia <=> ADP + Orthophosphate + L-Glutamine (R00253, EC 6.3.1.2). Catalysed by glutamine synthetase: QR97_02945, QR97_03010, QR97_03125, QR97_21510.
Hydroxypyruvate <=> 2-Hydroxy-3-oxopropanoate (R01394, EC 5.3.1.22). Catalysed by hydroxypyruvate isomerase: QR97_32080.
D-Glycerate <=> 2-Hydroxy-3-oxopropanoate. D-Glycerate + NAD+ <=> 2-Hydroxy-3-oxopropanoate + NADH + H+ (R01745, EC 1.1.1.60). Catalysed by 2-hydroxy-3-oxopropionate reductase: QR97_03385, QR97_32075.
D-Glycerate <=> 2-Hydroxy-3-oxopropanoate. D-Glycerate + NADP+ <=> 2-Hydroxy-3-oxopropanoate + NADPH + H+ (R01747, EC 1.1.1.60). Catalysed by 2-hydroxy-3-oxopropionate reductase: QR97_03385, QR97_32075.
D-Glycerate => 2-Phospho-D-glycerate. D-Glycerate + ATP <=> 2-Phospho-D-glycerate + ADP (R08572, EC 2.7.1.165). Catalysed by glycerate 2-kinase: QR97_30545.
Acetate => Acetyl-CoA. ATP + Acetate + CoA <=> AMP + Diphosphate + Acetyl-CoA (R00235, EC 6.2.1.1). Catalysed by acetyl-CoA synthetase: QR97_16600, QR97_27510.
4-Hydroxy-2-oxoglutarate <=> Pyruvate + Glyoxylate (R00470, EC 4.1.3.42). Catalysed by 2-dehydro-3-deoxyphosphogluconate aldolase / (4S)-4-hydroxy-2-oxoglutarate aldolase: QR97_02350.
N-Formylderivatives => Formate. 10-Formyltetrahydrofolate + H2O <=> Formate + Tetrahydrofolate (R00944, EC 3.5.1.10). Catalysed by formyltetrahydrofolate deformylase: purU (QR97_15205).

[Modules complete in this genome]
Propanoyl-CoA metabolism, propanoyl-CoA => succinyl-CoA (M00741)
Glycine cleavage system (M00621)
